Model Exported from COBRA Toolbox (hongzhonglu/yeast_GEM_multi_omics_analysis): Transport [erm, er]
Organism: Saccharomyces cerevisiae S288C
5 reactions and 1 gene.

1. lignoceric acid transport, ER membrane-ER (r_3937)
   lignoceric acid (s_2869) ⇌ lignoceric acid (s_1085)  (cytoplasm)

2. cerotic acid transport, ER membrane-ER (r_3938)
   cerotic acid (s_2870) ⇌ cerotic acid (s_0507)  (cytoplasm)

3. ergosterol transport, ER-ER membrane (r_3939)
   ergosterol (s_0667) ⇌ ergosterol (s_3441)  (cytoplasm)

4. phosphate transport, ER-ER membrane (r_3940)
   phosphate (s_1323) → phosphate (s_2966)  (cytoplasm)

5. Probable ATP-dependent permease (r_4174)
   cholesterol (s_3787) ⇌ cholesterol (s_3788)  (cytoplasm)
   Genes: ADP1
   Note: added after new annotation (PR #142)